Aminosugar metabolism in Escherichia coli 8 0569
Subsystem of AGORA2 Escherichia coli 8 0569, a genome-scale metabolic model of Escherichia coli 8 0569, version 2.01. It holds 17 reactions and 28 genes.

1. N-Acetylneuraminate lyase (ACNML), EC 4.1.3.3
   N-acetylneuraminate -> N-acetyl-D-mannosamine + Pyruvate  (cytosol)
   Genes: (BC17_RS05890 or WP_000224714.1) or (WP_000224714.1 or BC17_RS05890)

2. N-Acetyl-D-Mannosamine Kinase (AMANK), EC 2.7.1.60
   N-acetyl-D-mannosamine + ATP -> N-acetyl-D-mannosamine 6-phosphate(2-) + ADP + H+  (cytosol)
   Genes: BC17_RS05905 or WP_000209011.1

3. N-acetylmannosamine 6-phosphate epimerase (AMANAPEr), EC 5.1.3.9
   N-acetyl-D-mannosamine 6-phosphate(2-) <-> N-acetyl-D-glucosamine 6-phosphate(2-)  (cytosol)
   Genes: BC17_RS05900

4. Phosphoacetylglucosamine Mutase (ACGAMPM), EC 5.4.2.3
   N-acetyl-D-glucosamine 6-phosphate(2-) <-> N-Acetyl-D-glucosamine 1-phosphate  (cytosol)
   Genes: WP_000090611.1 or BC17_RS00430 or WP_000816480.1

5. UDP-N-Acetylglucosamine Diphosphorylase (UAGDP), EC 2.7.7.23
   N-Acetyl-D-glucosamine 1-phosphate + H+ + UTP -> Diphosphate + UDP-N-acetyl-alpha-D-glucosamine(2-)  (cytosol)
   Genes: 1005464.3.3918_5_4.peg

6. UDP-N-acetylglucosamine 2-epimerase (UAG2E), EC 5.1.3.14
   UDP-N-acetyl-alpha-D-glucosamine(2-) <-> UDP-N-acetyl-D-mannosamine  (cytosol)
   Genes: BC17_RS03210

7. UDP-N-acetyl-D-mannosamine oxidoreductase (UACMAMO), EC 1.1.1.336
   H2O + 2 NAD+ + UDP-N-acetyl-D-mannosamine -> 3 H+ + 2 NADH + UDP-N-acetyl-D-mannosaminouronate  (cytosol)
   Genes: WP_000006621.1 or BC17_RS03205

8. UDP-N-acetyl-D-glucosamine 2-epimerase (Hydrolysis) (UAG2EMA), EC 3.2.1.183, 5.1.3.14, 5.1.3.7
   H2O + UDP-N-acetyl-alpha-D-glucosamine(2-) <-> N-acetyl-D-mannosamine + H+ + UDP  (cytosol)
   Genes: BC17_RS03210

9. N-Acetyl-D-mannosamine 6-phosphate hydrolase (AMAPH)
   N-acetyl-D-mannosamine + phosphate <-> N-acetyl-D-mannosamine 6-phosphate(2-) + H2O  (cytosol)
   Genes: WP_001373522.1

10. UDP-N-Acetylglucosamine 4-Epimerase (UAG4E), EC 5.1.3.7
   UDP-N-acetyl-alpha-D-glucosamine(2-) <-> UDP-N-acetyl-D-galactosamine(2-)  (cytosol)
   Genes: BC17_RS18195 or (WP_001265438.1 or BC17_RS18195 or BC17_RS12205)

11. UDP-N-acetylglucosamine acyltransferase (UAGAAT), EC 2.3.1.129
   (R)-3-Hydroxytetradecanoyl-[acyl-carrier protein] + UDP-N-acetyl-alpha-D-glucosamine(2-) <-> acyl carrier protein + UDP-3-O-(3-hydroxytetradecanoyl)-N-acetylglucosamine  (cytosol)
   Genes: BC17_RS20675 or WP_000565966.1

12. UDP-N-acetylglucosamine 1-carboxyvinyltransferase (EC 2.5.1.7) (UAGCVT_r)
   Phosphoenolpyruvate + UDP-N-acetyl-alpha-D-glucosamine(2-) <-> phosphate + UDP-N-acetyl-3-O-(1-carboxyvinyl)-D-glucosamine  (cytosol)
   Genes: WP_000357259.1 or BC17_RS06060

13. N-Acetylglucosamine-6-Phosphate Deacetylase (AGDC), EC 3.5.1.25
   N-acetyl-D-glucosamine 6-phosphate(2-) + H2O -> Acetate + D-Glucosamine 6-phosphate  (cytosol)
   Genes: WP_000271153.1 or WP_001326623.1 or BC17_RS18380

14. Glucosamine-6-Phosphate Deaminase (G6PDA), EC 3.5.99.6
   D-Glucosamine 6-phosphate + H2O -> D-Fructose 6-phosphate + Ammonium  (cytosol)
   Genes: WP_001237072.1 or BC17_RS18375 or WP_000766900.1

15. Glutamine-Fructose-6-Phosphate Transaminase (GF6PTA), EC 2.6.1.16
   D-Fructose 6-phosphate + L-glutamine -> D-Glucosamine 6-phosphate + L-glutamate  (cytosol)
   Genes: 1005464.3.3917.peg

16. Hexosaminidase (AHEXASE3), EC 3.2.1.52
   N,N-diacetylchitobiose + H2O <-> 2 N-acetyl-D-glucosamine  (cytosol)
   Genes: WP_000529320.1

17. UDPglucosamine 4-epimerase (G4E)
   UDP-glucosamine <-> UDP-galactosamine  (cytosol)
   Genes: WP_001265438.1 or BC17_RS18195 or BC17_RS12205

Genes: WP_000090611.1, BC17_RS00430, WP_000816480.1, BC17_RS05890, WP_000224714.1, WP_000271153.1, WP_001326623.1, BC17_RS18380, WP_000529320.1, BC17_RS05900, BC17_RS05905, WP_000209011.1, WP_001373522.1, WP_001265438.1, BC17_RS18195, BC17_RS12205, WP_001237072.1, BC17_RS18375, WP_000766900.1, 1005464.3.3917.peg, WP_000006621.1, BC17_RS03205, BC17_RS03210, BC17_RS20675, WP_000565966.1, WP_000357259.1, BC17_RS06060, 1005464.3.3918_5_4.peg